# Microbial metabolism in diverse environments - Mesorhizobium sp. WSM4904 (part 1 of 2)
KEGG pathway mews01120
Organism: Mesorhizobium sp. WSM4904 (Prokaryotes > Bacteria > Alphaproteobacteria > Mesorhizobium)
Projected from a reference pathway through KEGG orthologs, so not all of it need apply to this organism.
Only part of this genome's gene assignments is listed here.
Class: Pathway map

## Pentose phosphate pathway (Pentose phosphate cycle) (module M00004, complete in this genome)
Step 1: beta-D-Glucose 6-phosphate <=> D-Glucono-1,5-lactone 6-phosphate. beta-D-Glucose 6-phosphate + NADP+ <=> D-Glucono-1,5-lactone 6-phosphate + NADPH + H+ (R02736, EC 1.1.1.363, 1.1.1.49). Catalysed by glucose-6-phosphate 1-dehydrogenase: zwf (QAZ47_05050), zwf (QAZ47_30675). Alternatively: beta-D-Glucose 6-phosphate + NAD+ <=> D-Glucono-1,5-lactone 6-phosphate + NADH + H+ (R10907, EC 1.1.1.363). Catalysed by glucose-6-phosphate 1-dehydrogenase: zwf.
Step 2: D-Glucono-1,5-lactone 6-phosphate <=> 6-Phospho-D-gluconate. D-Glucono-1,5-lactone 6-phosphate + H2O <=> 6-Phospho-D-gluconate (R02035, EC 3.1.1.31). Catalysed by 6-phosphogluconolactonase: pgl (QAZ47_30680).
Step 3: 6-Phospho-D-gluconate <=> D-Ribulose 5-phosphate. 6-Phospho-D-gluconate + NADP+ <=> D-Ribulose 5-phosphate + CO2 + NADPH + H+ (R01528, EC 1.1.1.44). Catalysed by 6-phosphogluconate dehydrogenase: gnd (QAZ47_05055), gndA (QAZ47_10245). Alternatively: 6-Phospho-D-gluconate + NAD+ <=> D-Ribulose 5-phosphate + CO2 + NADH + H+ (R10221, EC 1.1.1.343). Catalysed by 6-phosphogluconate dehydrogenase: gnd, gndA.
Step 4: D-Ribulose 5-phosphate <=> D-Xylulose 5-phosphate (R01529, EC 5.1.3.1). Catalysed by ribulose-phosphate 3-epimerase: QAZ47_29575.
Step 5: From the product of step 3: D-Ribulose 5-phosphate <=> D-Ribose 5-phosphate. D-Ribose 5-phosphate <=> D-Ribulose 5-phosphate (R01056, EC 5.3.1.6). Catalysed by ribose 5-phosphate isomerase A: rpiA (QAZ47_21560).
Step 6: D-Ribose 5-phosphate + D-Xylulose 5-phosphate <=> Sedoheptulose 7-phosphate + D-Glyceraldehyde 3-phosphate. Sedoheptulose 7-phosphate + D-Glyceraldehyde 3-phosphate <=> D-Ribose 5-phosphate + D-Xylulose 5-phosphate (R01641, EC 2.2.1.1). Catalysed by transketolase: tkt (QAZ47_08465), tkt (QAZ47_15500).
Step 7: Sedoheptulose 7-phosphate + D-Glyceraldehyde 3-phosphate <=> D-Erythrose 4-phosphate + D-Fructose 6-phosphate (R08575, EC 2.2.1.2). Catalysed by transaldolase: fsa (QAZ47_05485).
Step 8: D-Erythrose 4-phosphate + D-Xylulose 5-phosphate <=> D-Fructose 6-phosphate + D-Glyceraldehyde 3-phosphate. D-Fructose 6-phosphate + D-Glyceraldehyde 3-phosphate <=> D-Erythrose 4-phosphate + D-Xylulose 5-phosphate (R01067, EC 2.2.1.1). Catalysed by transketolase: tkt.
Step 9: D-Fructose 6-phosphate <=> alpha-D-Glucose 6-phosphate. alpha-D-Glucose 6-phosphate <=> D-Fructose 6-phosphate (R13199, EC 5.3.1.9). Catalysed by glucose-6-phosphate isomerase: pgi (QAZ47_00625).
Step 10: alpha-D-Glucose 6-phosphate <=> beta-D-Glucose 6-phosphate (R02739, EC 5.3.1.9). Catalysed by glucose-6-phosphate isomerase: pgi.

## Entner-Doudoroff pathway, glucose-6P => glyceraldehyde-3P + pyruvate (module M00008, complete in this genome)
Step 1: beta-D-Glucose 6-phosphate <=> D-Glucono-1,5-lactone 6-phosphate. Reaction R02736 (zwf), as in step 1 of module M00004.
Step 2: D-Glucono-1,5-lactone 6-phosphate <=> 6-Phospho-D-gluconate. Reaction R02035 (pgl), as in step 2 of module M00004.
Step 3: 6-Phospho-D-gluconate <=> 2-Dehydro-3-deoxy-6-phospho-D-gluconate. 6-Phospho-D-gluconate <=> 2-Dehydro-3-deoxy-6-phospho-D-gluconate + H2O (R02036, EC 4.2.1.12). Catalysed by phosphogluconate dehydratase: edd (QAZ47_30685).
Step 4: 2-Dehydro-3-deoxy-6-phospho-D-gluconate <=> D-Glyceraldehyde 3-phosphate + Pyruvate (R05605, EC 4.1.2.14). Catalysed by 2-dehydro-3-deoxyphosphogluconate aldolase / (4S)-4-hydroxy-2-oxoglutarate aldolase: QAZ47_11735.

## Assimilatory nitrate reduction, nitrate => ammonia (module M00531, complete in this genome)
Step 1: Nitrate <=> Nitrite. Nitrite + Acceptor + H2O <=> Nitrate + Reduced acceptor (R00798, EC 1.7.99.-). Catalysed by nitrate reductase / nitrite oxidoreductase, beta subunit: narH (QAZ47_28220); assimilatory nitrate reductase catalytic subunit: QAZ47_15660; nitrate reductase gamma subunit: narI (QAZ47_28210).
Step 2: Nitrite <=> Ammonia. Ammonia + 3 NAD+ + 2 H2O <=> Nitrite + 3 NADH + 3 H+ (R00787, EC 1.7.1.4). Catalysed by nitrite reductase [NAD(P)H] small subunit: nirD (QAZ47_15665); nitrite reductase [NAD(P)H] large subunit: nirB (QAZ47_15670). Alternatively: Ammonia + 3 NADP+ + 2 H2O <=> Nitrite + 3 NADPH + 3 H+ (R00789, EC 1.7.1.4). Catalysed by nitrite reductase [NAD(P)H] small subunit: nirD; nitrite reductase [NAD(P)H] large subunit: nirB.

## Ectoine degradation, ectoine => aspartate (module M00919, complete in this genome)
Step 1: Ectoine <=> N(alpha)-Acetyl-L-2,4-diaminobutyrate. Reaction R09800.
Step 2: N(alpha)-Acetyl-L-2,4-diaminobutyrate <=> L-2,4-Diaminobutanoate. Reaction R09801.
Step 3: L-2,4-Diaminobutanoate <=> L-Aspartate 4-semialdehyde. L-Glutamate + L-Aspartate 4-semialdehyde <=> 2-Oxoglutarate + L-2,4-Diaminobutanoate (R06977, EC 2.6.1.76). Catalysed by diaminobutyrate-2-oxoglutarate transaminase: ectB (QAZ47_06270), ectB (QAZ47_06280), ectB (QAZ47_06355).
Step 4: L-Aspartate 4-semialdehyde <=> L-Aspartate. L-Aspartate 4-semialdehyde + NAD+ + H2O <=> L-Aspartate + NADH + H+ (R09805, EC 1.2.1.-). Catalysed by aspartate-semialdehyde dehydrogenase: QAZ47_12225.

## Reductive pentose phosphate cycle (Calvin cycle) (module M00165, partly present)
Step 1: CO2 + D-Ribulose 1,5-bisphosphate <=> 3-Phospho-D-glycerate. D-Ribulose 1,5-bisphosphate + CO2 + H2O <=> 2 3-Phospho-D-glycerate (R00024, EC 4.1.1.39). Catalysed by ribulose-bisphosphate carboxylase large chain: QAZ47_15490.
Step 2: 3-Phospho-D-glycerate <=> 3-Phospho-D-glyceroyl phosphate. Reaction R01512.
Step 3: 3-Phospho-D-glyceroyl phosphate <=> D-Glyceraldehyde 3-phosphate. D-Glyceraldehyde 3-phosphate + Orthophosphate + NAD+ <=> 3-Phospho-D-glyceroyl phosphate + NADH + H+ (R01061, EC 1.2.1.12). Catalysed by glyceraldehyde 3-phosphate dehydrogenase (phosphorylating): gap (QAZ47_08460).
Step 4: D-Glyceraldehyde 3-phosphate <=> Glycerone phosphate (R01015, EC 5.3.1.1). Catalysed by triosephosphate isomerase (TIM): tpiA (QAZ47_20550).
Step 5: D-Glyceraldehyde 3-phosphate + Glycerone phosphate <=> D-Fructose 1,6-bisphosphate. D-Fructose 1,6-bisphosphate <=> Glycerone phosphate + D-Glyceraldehyde 3-phosphate (R01068, EC 4.1.2.13). Catalysed by fructose-bisphosphate aldolase, class II: fba (QAZ47_15495), fba (QAZ47_29320).
Step 6: D-Fructose 1,6-bisphosphate <=> D-Fructose 6-phosphate. D-Fructose 1,6-bisphosphate + H2O <=> D-Fructose 6-phosphate + Orthophosphate (R00762, EC 3.1.3.11). Catalysed by fructose-1,6-bisphosphatase I: QAZ47_15510; fructose-1,6-bisphosphatase II / sedoheptulose-1,7-bisphosphatase: glpX (QAZ47_18470).
Step 7: D-Fructose 6-phosphate + D-Glyceraldehyde 3-phosphate <=> D-Erythrose 4-phosphate + D-Xylulose 5-phosphate. Reaction R01067 (tkt), as in step 8 of module M00004.
Step 8: D-Erythrose 4-phosphate + Glycerone phosphate <=> Sedoheptulose 1,7-bisphosphate. Sedoheptulose 1,7-bisphosphate <=> Glycerone phosphate + D-Erythrose 4-phosphate (R01829, EC 4.1.2.13). Catalysed by fructose-bisphosphate aldolase, class II: fba.
Step 9: From the product of step 7: D-Erythrose 4-phosphate + D-Fructose 6-phosphate <=> Sedoheptulose 7-phosphate + D-Glyceraldehyde 3-phosphate. Reaction R08575 (fsa), as in step 7 of module M00004.
Step 10: From the product of step 8: Sedoheptulose 1,7-bisphosphate <=> Sedoheptulose 7-phosphate. Sedoheptulose 1,7-bisphosphate + H2O <=> Sedoheptulose 7-phosphate + Orthophosphate (R01845, EC 3.1.3.11, 3.1.3.37). Catalysed by fructose-1,6-bisphosphatase II / sedoheptulose-1,7-bisphosphatase: glpX.
Step 11: Sedoheptulose 7-phosphate + D-Glyceraldehyde 3-phosphate <=> D-Ribose 5-phosphate + D-Xylulose 5-phosphate. Reaction R01641 (tkt), as in step 6 of module M00004.
Step 12: D-Ribose 5-phosphate <=> D-Ribulose 5-phosphate. Reaction R01056 (rpiA), as in step 5 of module M00004.
Step 13: From the product of step 11: D-Xylulose 5-phosphate <=> D-Ribulose 5-phosphate. Reaction R01529 (QAZ47_29575), as in step 4 of module M00004.
Step 14: D-Ribulose 5-phosphate <=> D-Ribulose 1,5-bisphosphate. Reaction R01523.

## Reductive citrate cycle (Arnon-Buchanan cycle) (module M00173, partly present)
Step 1: Acetyl-CoA <=> Pyruvate. Reaction R01196 or R10866.
Step 2: Pyruvate <=> Phosphoenolpyruvate. ATP + Pyruvate + Orthophosphate <=> AMP + Phosphoenolpyruvate + Diphosphate (R00206, EC 2.7.9.1). Catalysed by pyruvate, orthophosphate dikinase: ppdK (QAZ47_27960), QAZ47_28120.
Step 3: Phosphoenolpyruvate <=> Oxaloacetate. Reaction R00345.
  Alternative to steps 2-3: Pyruvate <=> Oxaloacetate. ATP + Pyruvate + HCO3- <=> ADP + Orthophosphate + Oxaloacetate (R00344, EC 6.4.1.1). Catalysed by pyruvate carboxylase: pyc (QAZ47_07670).
Step 4: Oxaloacetate <=> (S)-Malate. (S)-Malate + NAD+ <=> Oxaloacetate + NADH + H+ (R00342, EC 1.1.1.37). Catalysed by malate dehydrogenase: mdh (QAZ47_04685).
Step 5: (S)-Malate <=> Fumarate. (S)-Malate <=> Fumarate + H2O (R01082, EC 4.2.1.2). Catalysed by fumarate hydratase, class I: QAZ47_06710; fumarate hydratase, class II: fumC (QAZ47_23415).
Step 6: Fumarate <=> Succinate. Quinone + Succinate <=> Hydroquinone + Fumarate (R02164, EC 1.3.5.1). Catalysed by succinate dehydrogenase flavoprotein subunit: sdhA (QAZ47_04855); succinate dehydrogenase iron-sulfur subunit: QAZ47_04865; succinate dehydrogenase cytochrome b subunit: sdhC (QAZ47_04845); succinate dehydrogenase membrane anchor subunit: sdhD (QAZ47_04850).
Step 7: Succinate <=> Succinyl-CoA. ATP + Succinate + CoA <=> ADP + Orthophosphate + Succinyl-CoA (R00405, EC 6.2.1.5). Catalysed by succinyl-CoA synthetase alpha subunit: sucD (QAZ47_04715); succinyl-CoA synthetase beta subunit: sucC (QAZ47_04690).
Step 8: Succinyl-CoA <=> 2-Oxoglutarate. Reaction R01197.
Step 9: 2-Oxoglutarate <=> Isocitrate. Reaction R00267.
Step 10: Isocitrate <=> cis-Aconitate. Isocitrate <=> cis-Aconitate + H2O (R01900, EC 4.2.1.3). Catalysed by aconitate hydratase A / 2-methylisocitrate dehydratase: acnA (QAZ47_04580).
Step 11: cis-Aconitate <=> Citrate. Citrate <=> cis-Aconitate + H2O (R01325, EC 4.2.1.3). Catalysed by aconitate hydratase A / 2-methylisocitrate dehydratase: acnA.
Step 12: Citrate <=> (3S)-Citryl-CoA. Reaction R01322.
Step 13: (3S)-Citryl-CoA <=> Oxaloacetate + Acetyl-CoA. Reaction R00354.

## Galacturonate degradation, bacteria, galacturonate => pyruvate + glyceraldehyde-3P (module M00631, partly present)
Step 1: D-Galacturonate <=> D-Tagaturonate (R01983, EC 5.3.1.12). Catalysed by glucuronate isomerase: uxaC (QAZ47_05555).
Step 2: D-Tagaturonate <=> D-Altronate. Reaction R02555.
Step 3: D-Altronate <=> 2-Dehydro-3-deoxy-D-gluconate. Reaction R01540.
Step 4: 2-Dehydro-3-deoxy-D-gluconate <=> 2-Dehydro-3-deoxy-6-phospho-D-gluconate. ATP + 2-Dehydro-3-deoxy-D-gluconate <=> ADP + 2-Dehydro-3-deoxy-6-phospho-D-gluconate (R01541, EC 2.7.1.45). Catalysed by 2-dehydro-3-deoxygluconokinase: QAZ47_17850.
Step 5: 2-Dehydro-3-deoxy-6-phospho-D-gluconate <=> Pyruvate + D-Glyceraldehyde 3-phosphate. Reaction R05605 (QAZ47_11735), as in step 4 of module M00008.

## Further reactions
  Acetyl-CoA <=> Malonyl-CoA. ATP + Acetyl-CoA + HCO3- <=> ADP + Orthophosphate + Malonyl-CoA (R00742, EC 6.4.1.2). Catalysed by acetyl-CoA carboxylase carboxyl transferase subunit beta: accD (QAZ47_02830).
  3-Hydroxypropionyl-CoA <=> Propenoyl-CoA. 3-Hydroxypropionyl-CoA <=> Propenoyl-CoA + H2O (R03045, EC 4.2.1.17). Catalysed by 3-hydroxyacyl-CoA dehydrogenase / enoyl-CoA hydratase / 3-hydroxybutyryl-CoA epimerase: QAZ47_31880.
  (S)-Methylmalonyl-CoA <=> (R)-Methylmalonyl-CoA. (R)-Methylmalonyl-CoA <=> (S)-Methylmalonyl-CoA (R02765, EC 5.1.99.1). Catalysed by methylmalonyl-CoA/ethylmalonyl-CoA epimerase: mce (QAZ47_17185).
  Crotonoyl-CoA <=> (S)-3-Hydroxybutanoyl-CoA. (S)-3-Hydroxybutanoyl-CoA <=> Crotonoyl-CoA + H2O (R03026, EC 4.2.1.17). Catalysed by 3-hydroxyacyl-CoA dehydrogenase / enoyl-CoA hydratase / 3-hydroxybutyryl-CoA epimerase: QAZ47_31880.
  (S)-3-Hydroxybutanoyl-CoA <=> Acetoacetyl-CoA. (S)-3-Hydroxybutanoyl-CoA + NAD+ <=> Acetoacetyl-CoA + NADH + H+ (R01975, EC 1.1.1.35). Catalysed by 3-hydroxyacyl-CoA dehydrogenase / enoyl-CoA hydratase / 3-hydroxybutyryl-CoA epimerase: QAZ47_31880.
  (2S)-Ethylmalonyl-CoA <=> (2R)-Ethylmalonyl-CoA (R09979, EC 5.1.99.1). Catalysed by methylmalonyl-CoA/ethylmalonyl-CoA epimerase: mce.
  2-Oxoglutarate <=> L-Glutamate. L-Glutamate + NADP+ + H2O <=> 2-Oxoglutarate + Ammonia + NADPH + H+ (R00248, EC 1.4.1.13). Catalysed by glutamate synthase (NADPH) large chain: gltB (QAZ47_11625).
  L-2-Aminoadipate 6-semialdehyde <=> L-2-Aminoadipate (R13037). Catalysed by L-aminoadipate-semialdehyde dehydrogenase: QAZ47_12190.
  Glycine <=> L-Serine. 5,10-Methylenetetrahydrofolate + Glycine + H2O <=> Tetrahydrofolate + L-Serine (R00945, EC 2.1.2.1). Catalysed by glycine hydroxymethyltransferase: glyA (QAZ47_07065), glyA (QAZ47_22250).
  L-Serine <=> Hydroxypyruvate. L-Serine + Glyoxylate <=> Hydroxypyruvate + Glycine (R00588, EC 2.6.1.45). Catalysed by alanine-glyoxylate transaminase / serine-glyoxylate transaminase / serine-pyruvate transaminase: QAZ47_17240.
  2-Phospho-D-glycerate <=> Phosphoenolpyruvate. 2-Phospho-D-glycerate <=> Phosphoenolpyruvate + H2O (R00658, EC 4.2.1.11). Catalysed by enolase 1/2/3: eno (QAZ47_21210).
  (S)-Malate <=> L-Malyl-CoA. ATP + (S)-Malate + CoA <=> ADP + Orthophosphate + L-Malyl-CoA (R01256, EC 6.2.1.9). Catalysed by malate-CoA ligase subunit alpha: sucD (QAZ47_17225).
  trans-Cinnamate <=> cis-3-(3-Carboxyethenyl)-3,5-cyclohexadiene-1,2-diol. trans-Cinnamate + Oxygen + NADH + H+ <=> cis-3-(3-Carboxyethenyl)-3,5-cyclohexadiene-1,2-diol + NAD+ (R06783, EC 1.14.12.19). Catalysed by 3-phenylpropionate/trans-cinnamate dioxygenase ferredoxin component: QAZ47_02645, QAZ47_15890.
  2-Hydroxy-6-ketononatrienedioate <=> 2-Hydroxy-2,4-pentadienoate. 2-Hydroxy-6-ketononatrienedioate + H2O <=> 2-Hydroxy-2,4-pentadienoate + Fumarate (R06789, EC 3.7.1.14). Catalysed by 2-hydroxy-6-oxonona-2,4-dienedioate hydrolase: QAZ47_06370.
  5-Carboxy-2-pentenoyl-CoA <=> (3S)-3-Hydroxyadipyl-CoA. 5-Carboxy-2-pentenoyl-CoA + H2O <=> (3S)-3-Hydroxyadipyl-CoA (R06942, EC 4.2.1.17). Catalysed by 3-hydroxyacyl-CoA dehydrogenase / enoyl-CoA hydratase / 3-hydroxybutyryl-CoA epimerase: QAZ47_31880.
  (3S)-3-Hydroxyadipyl-CoA <=> 3-Oxoadipyl-CoA. (3S)-3-Hydroxyadipyl-CoA + NAD+ <=> 3-Oxoadipyl-CoA + NADH + H+ (R06941, EC 1.1.1.35). Catalysed by 3-hydroxyacyl-CoA dehydrogenase / enoyl-CoA hydratase / 3-hydroxybutyryl-CoA epimerase: QAZ47_31880.
  3-Oxoadipyl-CoA <=> Succinyl-CoA. Succinyl-CoA + Acetyl-CoA <=> CoA + 3-Oxoadipyl-CoA (R00829, EC 2.3.1.174). Catalysed by 3-oxoadipyl-CoA thiolase: pcaF (QAZ47_13990), pcaF (QAZ47_15825).
  Acetate <=> Acetyl-CoA. ATP + Acetate + CoA <=> AMP + Diphosphate + Acetyl-CoA (R00235, EC 6.2.1.1). Catalysed by acetyl-CoA synthetase: acs (QAZ47_05435), QAZ47_25315.
  (2R)-3-Sulfolactate <=> 3-Sulfopyruvate. (2R)-3-Sulfolactate + NAD+ <=> 3-Sulfopyruvate + NADH + H+ (R07136, EC 1.1.1.37). Catalysed by malate dehydrogenase: mdh.
  N(gamma)-Acetyldiaminobutyrate <=> Ectoine. N(gamma)-Acetyldiaminobutyrate <=> H2O + Ectoine (R06979, EC 4.2.1.108). Catalysed by L-ectoine synthase: QAZ47_07630.
  Trimethylamine <=> 2-(Methylthio)ethanesulfonate. Trimethylamine + Coenzyme M <=> 2-(Methylthio)ethanesulfonate + Dimethylamine (R09124, EC 2.1.1.250). Catalysed by trimethylamine---corrinoid protein Co-methyltransferase: QAZ47_27025.
  Sulfate <=> Adenylyl sulfate. ATP + Sulfate <=> Diphosphate + Adenylyl sulfate (R00529, EC 2.7.7.4). Catalysed by bifunctional enzyme CysN/CysC: cysN (QAZ47_27845); sulfate adenylyltransferase subunit 2: cysD (QAZ47_27850).
  Adenylyl sulfate <=> 3'-Phosphoadenylyl sulfate. ATP + Adenylyl sulfate <=> ADP + 3'-Phosphoadenylyl sulfate (R00509, EC 2.7.1.25). Catalysed by bifunctional enzyme CysN/CysC: cysN.
  2-Oxo-2,3-dihydrofuran-5-acetate <=> 3-Oxoadipate. 2-Oxo-2,3-dihydrofuran-5-acetate + H2O <=> 3-Oxoadipate (R02991, EC 3.1.1.24). Catalysed by 3-oxoadipate enol-lactonase: pcaD (QAZ47_15795).
  Nitrate <=> Nitrite. Nitrate + Hydroquinone <=> Nitrite + Quinone + H2O (R09497, EC 1.7.5.1). Catalysed by nitrate reductase / nitrite oxidoreductase, beta subunit: narH; nitrate reductase gamma subunit: narI.
  (Z)-But-2-ene-1,2,3-tricarboxylate <=> (2S,3R)-3-Hydroxybutane-1,2,3-tricarboxylate. (2S,3R)-3-Hydroxybutane-1,2,3-tricarboxylate <=> (Z)-But-2-ene-1,2,3-tricarboxylate + H2O (R04425, EC 4.2.1.99). Catalysed by aconitate hydratase A / 2-methylisocitrate dehydratase: acnA.
  Nitrous oxide <=> Nitrogen. Nitrogen + 2 Ferricytochrome c + H2O <=> Nitrous oxide + 2 Ferrocytochrome c + 2 H+ (R02804, EC 1.7.2.4). Catalysed by nitrous-oxide reductase: nosZ (QAZ47_03020).
  Acetaldehyde <=> Acetate. Acetaldehyde + NAD+ + H2O <=> Acetate + NADH + H+ (R00710, EC 1.2.1.3). Catalysed by aldehyde dehydrogenase (NAD+): QAZ47_02105.
  Acetylene <=> Ethylene. Acetylene + Reduced ferredoxin + 2 H+ + ATP + H2O <=> Ethylene + Oxidized ferredoxin + ADP + Orthophosphate (R05496, EC 1.18.6.1). Catalysed by nitrogenase molybdenum-iron protein alpha chain: nifD (QAZ47_06140); nitrogenase iron protein NifH: nifH (QAZ47_06135).
  Glycolate <=> Glyoxylate. Glycolate + Oxygen <=> Glyoxylate + Hydrogen peroxide (R00475, EC 1.1.3.15). Catalysed by glycolate dehydrogenase FAD-binding subunit: glcE (QAZ47_30380); glycolate dehydrogenase iron-sulfur subunit: glcF (QAZ47_30370).
  Glycolate <=> Glyoxylate. Glycolate + Acceptor <=> Glyoxylate + Reduced acceptor (R00476, EC 1.1.99.14). Catalysed by glycolate dehydrogenase FAD-binding subunit: glcE; glycolate dehydrogenase iron-sulfur subunit: glcF.
  Succinate + 2-Hydroxy-2,4-pentadienoate <=> 2-Hydroxy-6-oxonona-2,4-diene-1,9-dioate. 2-Hydroxy-2,4-pentadienoate + Succinate <=> 2-Hydroxy-6-oxonona-2,4-diene-1,9-dioate + H2O (R02603, EC 3.7.1.14). Catalysed by 2-hydroxy-6-oxonona-2,4-dienedioate hydrolase: QAZ47_06370.
